# Biosynthesis of nucleotide sugars - Agrococcus sp. Marseille-Q4369
KEGG pathway agro01250
Organism: Agrococcus sp. Marseille-Q4369 (Prokaryotes > Bacteria > Actinomycetota > Agrococcus)
Projected from a reference pathway through KEGG orthologs, so not all of it need apply to this organism.
Class: Pathway map

[UDP-MurNAc biosynthesis, Fru-6P => UDP-MurNAc (module M00995, complete in this genome)]
(1) D-Fructose 6-phosphate => D-Glucosamine 6-phosphate. L-Glutamine + D-Fructose 6-phosphate <=> L-Glutamate + D-Glucosamine 6-phosphate (R00768, EC 2.6.1.16). Catalysed by glutamine---fructose-6-phosphate transaminase (isomerizing): glmS (JSQ78_06835).
(2) D-Glucosamine 6-phosphate => alpha-D-Glucosamine 1-phosphate. alpha-D-Glucosamine 1-phosphate <=> D-Glucosamine 6-phosphate (R02060, EC 5.4.2.10). Catalysed by phosphoglucosamine mutase: JSQ78_06855.
(3) alpha-D-Glucosamine 1-phosphate => N-Acetyl-alpha-D-glucosamine 1-phosphate. Acetyl-CoA + alpha-D-Glucosamine 1-phosphate <=> CoA + N-Acetyl-alpha-D-glucosamine 1-phosphate (R05332, EC 2.3.1.157). Catalysed by bifunctional UDP-N-acetylglucosamine pyrophosphorylase / glucosamine-1-phosphate N-acetyltransferase: glmU (JSQ78_12445).
(4) N-Acetyl-alpha-D-glucosamine 1-phosphate => UDP-N-acetyl-alpha-D-glucosamine. UTP + N-Acetyl-alpha-D-glucosamine 1-phosphate <=> Diphosphate + UDP-N-acetyl-alpha-D-glucosamine (R00416, EC 2.7.7.23). Catalysed by bifunctional UDP-N-acetylglucosamine pyrophosphorylase / glucosamine-1-phosphate N-acetyltransferase: glmU.
(5) UDP-N-acetyl-alpha-D-glucosamine => UDP-N-acetyl-3-(1-carboxyvinyl)-D-glucosamine. Phosphoenolpyruvate + UDP-N-acetyl-alpha-D-glucosamine <=> UDP-N-acetyl-3-(1-carboxyvinyl)-D-glucosamine + Orthophosphate (R00660, EC 2.5.1.7). Catalysed by UDP-N-acetylglucosamine 1-carboxyvinyltransferase: murA (JSQ78_13185).
(6) UDP-N-acetyl-3-(1-carboxyvinyl)-D-glucosamine => UDP-N-acetylmuramate. UDP-N-acetylmuramate + NAD+ <=> UDP-N-acetyl-3-(1-carboxyvinyl)-D-glucosamine + NADH + H+ (R03191, EC 1.3.1.98). Catalysed by UDP-N-acetylmuramate dehydrogenase: JSQ78_11540. Alternatively: UDP-N-acetylmuramate + NADP+ <=> UDP-N-acetyl-3-(1-carboxyvinyl)-D-glucosamine + NADPH + H+ (R03192, EC 1.3.1.98). Catalysed by UDP-N-acetylmuramate dehydrogenase: JSQ78_11540.

[UDP-Glc biosynthesis, Glc => UDP-Glc (module M00549, complete in this genome)]
(1) alpha-D-Glucose => alpha-D-Glucose 6-phosphate. ATP + alpha-D-Glucose <=> ADP + alpha-D-Glucose 6-phosphate (R01786, EC 2.7.1.2). Catalysed by glucokinase: JSQ78_10175. Alternatively: Polyphosphate + alpha-D-Glucose <=> Polyphosphate + alpha-D-Glucose 6-phosphate (R02189, EC 2.7.1.63). Catalysed by polyphosphate glucokinase: JSQ78_01740.
(2) alpha-D-Glucose 6-phosphate => D-Glucose 1-phosphate. D-Glucose 1-phosphate <=> alpha-D-Glucose 6-phosphate (R00959, EC 5.4.2.2). Catalysed by phosphoglucomutase: JSQ78_11080.
(3) D-Glucose 1-phosphate => UDP-glucose. UTP + D-Glucose 1-phosphate <=> Diphosphate + UDP-glucose (R00289, EC 2.7.7.9). Catalysed by UTP--glucose-1-phosphate uridylyltransferase: galU (JSQ78_05835).

[dTDP-L-Rha biosynthesis, Glc-1P => dTDP-L-Rha (module M00793, complete in this genome)]
(1) D-Glucose 1-phosphate => dTDP-glucose. dTTP + D-Glucose 1-phosphate <=> Diphosphate + dTDP-glucose (R02328, EC 2.7.7.24). Catalysed by glucose-1-phosphate thymidylyltransferase: rfbA (JSQ78_12295).
(2) dTDP-glucose => dTDP-4-oxo-6-deoxy-D-glucose. dTDP-glucose <=> dTDP-4-oxo-6-deoxy-D-glucose + H2O (R06513, EC 4.2.1.46). Catalysed by dTDP-glucose 4,6-dehydratase: rfbB (JSQ78_12410).
(3) dTDP-4-oxo-6-deoxy-D-glucose <=> dTDP-4-dehydro-beta-L-rhamnose (R06514, EC 5.1.3.13). Catalysed by dTDP-4-dehydrorhamnose 3,5-epimerase/reductase: JSQ78_12415.
(4) dTDP-4-dehydro-beta-L-rhamnose => dTDP-L-rhamnose. dTDP-L-rhamnose + NADP+ <=> dTDP-4-dehydro-beta-L-rhamnose + NADPH + H+ (R02777, EC 1.1.1.133). Catalysed by dTDP-4-dehydrorhamnose 3,5-epimerase/reductase: JSQ78_12415.

[GDP-Man biosynthesis, Fru-6P => GDP-Man (module M01000, complete in this genome)]
(1) D-Fructose 6-phosphate <=> D-Mannose 6-phosphate. D-Mannose 6-phosphate <=> D-Fructose 6-phosphate (R00772, EC 5.3.1.8). Catalysed by mannose-6-phosphate isomerase: manA (JSQ78_12370).
(2) D-Mannose 6-phosphate <=> D-Mannose 1-phosphate (R01818, EC 5.4.2.8). Catalysed by phosphomannomutase: JSQ78_12145, JSQ78_12405.
(3) D-Mannose 1-phosphate => GDP-mannose. GTP + D-Mannose 1-phosphate <=> Diphosphate + GDP-mannose (R00885, EC 2.7.7.13). Catalysed by mannose-1-phosphate guanylyltransferase: JSQ78_12090.

[Further reactions]
UDP-glucose => UDP-glucuronate. UDP-glucose + H2O + 2 NAD+ <=> UDP-glucuronate + 2 NADH + 2 H+ (R00286, EC 1.1.1.22). Catalysed by UDPglucose 6-dehydrogenase: JSQ78_12255.
UDP-glucose <=> UDP-alpha-D-galactose (R00291, EC 5.1.3.2). Catalysed by UDP-glucose 4-epimerase: galE (JSQ78_05855).
D-Glucose 1-phosphate => ADP-glucose. ATP + D-Glucose 1-phosphate <=> Diphosphate + ADP-glucose (R00948, EC 2.7.7.27). Catalysed by glucose-1-phosphate adenylyltransferase: glgC (JSQ78_02615).
alpha-D-Glucose 6-phosphate <=> D-Fructose 6-phosphate (R13199, EC 5.3.1.9). Catalysed by glucose-6-phosphate isomerase: JSQ78_02495.
D-Fructose => D-Fructose 6-phosphate. ATP + D-Fructose <=> ADP + D-Fructose 6-phosphate (R00760, EC 2.7.1.4). Catalysed by fructokinase: JSQ78_12870.

[Modules complete in this genome]
UDP-Glc biosynthesis, Glc => UDP-Glc (M00549)
dTDP-L-Rha biosynthesis, Glc-1P => dTDP-L-Rha (M00793)
UDP-GlcNAc biosynthesis, prokaryotes, Fru-6P => UDP-GlcNAc (M00909)
UDP-MurNAc biosynthesis, Fru-6P => UDP-MurNAc (M00995)
GDP-Man biosynthesis, Fru-6P => GDP-Man (M01000)
